One subsystem of KBase model GCF_000145255.1, a genome-scale metabolic model of Gallionella capsiferriformans ES-2: 3 reactions and 2 genes.
The model file names no subsystems; reactions are grouped by the subsystem or pathway that their identifiers have in BiGG, VMH, KEGG or MetaCyc, so a group may be only a fragment of its pathway.

1. Geranylgeranyl-diphosphate:geranylgeranyl-diphosphate geranylgeranyltransferase, EC 2.5.1.32, 2.5.1.99
   2 Geranylgeranyl diphosphate → PPi + H+ + Prephytoene diphosphate  (cytosol)
   Genes: GALF_RS08660 and GALF_RS08675

2. prephytoene diphosphate:geranylgeranyl-diphosphate geranylgeranyltransferase, EC 2.5.1.32
   Prephytoene diphosphate → PPi + H+ + 15-cis-Phytoene  (cytosol)
   Genes: GALF_RS08660 and GALF_RS08675

3. prephytoene diphosphate:geranylgeranyl-diphosphate geranylgeranyltransferase, EC 2.5.1.32
   Prephytoene diphosphate → PPi + H+ + Phytoene  (cytosol)
   Genes: GALF_RS08660 and GALF_RS08675

Subsystem: Carotenoid biosynthesis